A KEGG organism pathway
Organism: Paracoccus albus (Prokaryotes > Bacteria > Alphaproteobacteria > Paracoccus)
Projected from a reference pathway through KEGG orthologs, so not all of it need apply to this organism.
Only part of this genome's gene assignments is listed here. (part 2 of 2)

Further reactions:
Ethylene glycol <=> Glycolaldehyde. Ethylene glycol + NAD+ <=> Glycolaldehyde + NADH + H+ (R01781, EC 1.1.1.-). Catalysed by glycolaldehyde reductase: PAF20_17615.
Glycolate <=> Glyoxylate. Glycolate + NADP+ <=> Glyoxylate + NADPH + H+ (R00465, EC 1.1.1.79). Catalysed by glyoxylate/hydroxypyruvate reductase: PAF20_03635.
Glycolate <=> Glyoxylate. Glycolate + Oxygen <=> Glyoxylate + Hydrogen peroxide (R00475, EC 1.1.3.15). Catalysed by glycolate dehydrogenase FAD-linked subunit: PAF20_05925; glycolate dehydrogenase FAD-binding subunit: PAF20_05930; glycolate dehydrogenase iron-sulfur subunit: glcF (PAF20_05935).
Glycolate <=> Glyoxylate. Glycolate + Acceptor <=> Glyoxylate + Reduced acceptor (R00476, EC 1.1.99.14). Catalysed by glycolate dehydrogenase FAD-linked subunit: PAF20_05925; glycolate dehydrogenase FAD-binding subunit: PAF20_05930; glycolate dehydrogenase iron-sulfur subunit: glcF.
Glycolate <=> Glyoxylate. Glycolate + NAD+ <=> Glyoxylate + NADH + H+ (R00717, EC 1.1.1.26). Catalysed by glyoxylate reductase: PAF20_09010.
Fumarate + Acetoacetate <=> 4-Fumarylacetoacetate. Acetoacetate + Fumarate <=> 4-Fumarylacetoacetate + H2O (R01364, EC 3.7.1.2). Catalysed by fumarylacetoacetase: fahA (PAF20_15205).
(S)-Malate <=> Glyoxylate. (S)-Malate + CoA <=> Acetyl-CoA + H2O + Glyoxylate (R00472, EC 2.3.3.9). Catalysed by malate synthase: PAF20_14000.
Pyruvate <=> Phosphoenolpyruvate. ATP + Pyruvate <=> ADP + Phosphoenolpyruvate (R00200, EC 2.7.1.40). Catalysed by pyruvate kinase: pyk (PAF20_04335).
Pyruvate <=> Acetyl-CoA. Pyruvate + CoA + NAD+ <=> Acetyl-CoA + CO2 + NADH + H+ (R00209, EC 1.2.1.104). Catalysed by pyruvate dehydrogenase E1 component subunit alpha: pdhA (PAF20_07710); pyruvate dehydrogenase E1 component subunit beta: PAF20_07715; dihydrolipoyl dehydrogenase: lpdA (PAF20_07845), lpdA (PAF20_11120); pyruvate dehydrogenase E2 component (dihydrolipoyllysine-residue acetyltransferase): PAF20_07720.
Succinate semialdehyde <=> Succinate. Succinate semialdehyde + NAD+ + H2O <=> Succinate + NADH + H+ (R00713, EC 1.2.1.16). Catalysed by succinate-semialdehyde dehydrogenase / glutarate-semialdehyde dehydrogenase: PAF20_02480, PAF20_10830.
Succinate semialdehyde <=> Succinate. Succinate semialdehyde + NADP+ + H2O <=> Succinate + NADPH + H+ (R00714, EC 1.2.1.16, 1.2.1.79). Catalysed by succinate-semialdehyde dehydrogenase / glutarate-semialdehyde dehydrogenase: PAF20_02480, PAF20_10830.
(S)-3-Hydroxybutanoyl-CoA <=> Acetoacetyl-CoA. (S)-3-Hydroxybutanoyl-CoA + NADP+ <=> Acetoacetyl-CoA + NADPH + H+ (R01976, EC 1.1.1.157). Catalysed by 3-hydroxybutyryl-CoA dehydrogenase: PAF20_07205, PAF20_11970.
Oxaloacetate + Glycine <=> Glyoxylate + L-Aspartate. Glycine + Oxaloacetate <=> Glyoxylate + L-Aspartate (R00373, EC 2.6.1.35). Catalysed by glycine---oxaloacetate transaminase: PAF20_08435.
L-Glutamate <=> L-Glutamine. 2 L-Glutamate + NADP+ <=> L-Glutamine + 2-Oxoglutarate + NADPH + H+ (R00114, EC 1.4.1.13). Catalysed by glutamate synthase (NADPH) large chain: gltB; glutamate synthase (NADPH) small chain: PAF20_15760.
L-Glutamate <=> 2-Oxoglutarate. L-Glutamate + NAD+ + H2O <=> 2-Oxoglutarate + Ammonia + NADH + H+ (R00243, EC 1.4.1.3). Catalysed by glutamate dehydrogenase (NAD(P)+): PAF20_00310.
2-Oxoglutarate <=> Succinyl-CoA. 2-Oxoglutarate + CoA + NAD+ <=> Succinyl-CoA + CO2 + NADH + H+ (R08549, EC 1.2.1.105). Catalysed by 2-oxoglutarate dehydrogenase E1 component: PAF20_03195; dihydrolipoyl dehydrogenase: lpdA; 2-oxoglutarate dehydrogenase E2 component (dihydrolipoamide succinyltransferase): odhB (PAF20_03190).
4-Aminobutanoate <=> Succinate semialdehyde. 4-Aminobutanoate + 2-Oxoglutarate <=> Succinate semialdehyde + L-Glutamate (R01648, EC 2.6.1.19). Catalysed by 4-aminobutyrate aminotransferase: PAF20_15390.
L-Glutamate <=> L-Glutamyl-tRNA(Glu). tRNA(Glu) + L-Glutamate + ATP <=> L-Glutamyl-tRNA(Glu) + Diphosphate + AMP (R05578, EC 6.1.1.17). Catalysed by glutamyl-tRNA synthetase: gltX (PAF20_10440), gltX (PAF20_12105).
5-Aminolevulinate <=> Porphobilinogen. 2 5-Aminolevulinate <=> Porphobilinogen + 2 H2O (R00036, EC 4.2.1.24). Catalysed by porphobilinogen synthase: hemB (PAF20_09770).
Porphobilinogen <=> Hydroxymethylbilane. 4 Porphobilinogen + H2O <=> Hydroxymethylbilane + 4 Ammonia (R00084, EC 2.5.1.61). Catalysed by hydroxymethylbilane synthase: hemC (PAF20_02870).
Uroporphyrinogen III <=> Precorrin 2. 2 S-Adenosyl-L-methionine + Uroporphyrinogen III <=> 2 S-Adenosyl-L-homocysteine + Precorrin 2 (R03194, EC 2.1.1.107). Catalysed by uroporphyrin-III C-methyltransferase: cobA (PAF20_15195).
Isocitrate <=> Glyoxylate. Isocitrate <=> Succinate + Glyoxylate (R00479, EC 4.1.3.1). Catalysed by isocitrate/methylisocitrate lyase: PAF20_13415.
3-Phospho-D-glycerate <=> 3-Phosphonooxypyruvate. 3-Phospho-D-glycerate + NAD+ <=> 3-Phosphonooxypyruvate + NADH + H+ (R01513, EC 1.1.1.95). Catalysed by D-3-phosphoglycerate dehydrogenase / 2-oxoglutarate reductase: serA (PAF20_00715), PAF20_06875, PAF20_10705.
D-Ribose 5-phosphate <=> 5-Phospho-alpha-D-ribose 1-diphosphate. ATP + D-Ribose 5-phosphate <=> AMP + 5-Phospho-alpha-D-ribose 1-diphosphate (R01049, EC 2.7.6.1). Catalysed by ribose-phosphate pyrophosphokinase: PAF20_10140.
L-Serine <=> O-Acetyl-L-serine. L-Serine + Acetyl-CoA <=> O-Acetyl-L-serine + CoA (R00586, EC 2.3.1.30). Catalysed by serine O-acetyltransferase: cysE (PAF20_07940).
Hydrogen sulfide + O-Acetyl-L-serine <=> Acetate + L-Cysteine. O-Acetyl-L-serine + Hydrogen sulfide <=> L-Cysteine + Acetate (R00897, EC 2.5.1.47). Catalysed by cysteine synthase: PAF20_04705.
L-Serine <=> 5,10-Methylenetetrahydromethanopterin. L-Serine + 5,6,7,8-Tetrahydromethanopterin <=> 5,10-Methylenetetrahydromethanopterin + Glycine + H2O (R09099, EC 2.1.2.1). Catalysed by glycine hydroxymethyltransferase: PAF20_10420.
2-Phospho-D-glycerate <=> 3-Phospho-D-glycerate (R01518, EC 5.4.2.12). Catalysed by 2,3-bisphosphoglycerate-independent phosphoglycerate mutase: gpmI (PAF20_00360).
alpha-D-Glucose 6-phosphate <=> beta-D-Fructose 6-phosphate (R02740, EC 5.3.1.9). Catalysed by glucose-6-phosphate isomerase: pgi; glucose-6-phosphate isomerase, archaeal: PAF20_06860.
Homogentisate <=> 4-Maleylacetoacetate. Homogentisate + Oxygen <=> 4-Maleylacetoacetate (R02519, EC 1.13.11.5). Catalysed by homogentisate 1,2-dioxygenase: hmgA (PAF20_04715).
4-Maleylacetoacetate <=> 4-Fumarylacetoacetate (R03181, EC 5.2.1.2). Catalysed by maleylacetoacetate isomerase: maiA (PAF20_14220).
2,5-Dihydroxybenzoate <=> Maleylpyruvate. 2,5-Dihydroxybenzoate + Oxygen <=> Maleylpyruvate (R02656, EC 1.13.11.4). Catalysed by gentisate 1,2-dioxygenase: PAF20_17750.
3,4-Dihydroxybenzoate <=> 3-Carboxy-cis,cis-muconate. 3,4-Dihydroxybenzoate + Oxygen <=> 3-Carboxy-cis,cis-muconate (R01631, EC 1.13.11.3). Catalysed by protocatechuate 3,4-dioxygenase, beta subunit: pcaH (PAF20_14195).
4-Hydroxybenzoate <=> 3,4-Dihydroxybenzoate. 4-Hydroxybenzoate + Oxygen + NADPH + H+ <=> 3,4-Dihydroxybenzoate + NADP+ + H2O (R01298, EC 1.14.13.2). Catalysed by p-hydroxybenzoate 3-monooxygenase: pobA (PAF20_14210).
S-(Hydroxymethyl)glutathione <=> S-Formylglutathione. S-(Hydroxymethyl)glutathione + NAD+ <=> S-Formylglutathione + NADH + H+ (R06983, EC 1.1.1.284). Catalysed by S-(hydroxymethyl)glutathione dehydrogenase / alcohol dehydrogenase: PAF20_07565.
S-Formylglutathione <=> Formate. S-Formylglutathione + H2O <=> Formate + Glutathione (R00527, EC 3.1.2.12). Catalysed by S-formylglutathione hydrolase: fghA (PAF20_07555).
D-Gluconic acid <=> 6-Phospho-D-gluconate. ATP + D-Gluconic acid <=> ADP + 6-Phospho-D-gluconate (R01737, EC 2.7.1.12). Catalysed by gluconokinase: PAF20_17485.
D-Gluconic acid <=> 2-Keto-D-gluconic acid. D-Gluconic acid + FAD <=> 2-Keto-D-gluconic acid + FADH2 (R01741, EC 1.1.99.3). Catalysed by gluconate 2-dehydrogenase alpha chain: PAF20_14245; gluconate 2-dehydrogenase gamma chain: PAF20_14240.
2-Dehydro-3-deoxy-D-gluconate <=> (4S)-4,6-Dihydroxy-2,5-dioxohexanoate. 2-Dehydro-3-deoxy-D-gluconate + NAD+ <=> (4S)-4,6-Dihydroxy-2,5-dioxohexanoate + NADH + H+ (R01542, EC 1.1.1.127). Catalysed by 2-dehydro-3-deoxy-D-gluconate 5-dehydrogenase: kduD (PAF20_09740).
L-Aspartate 4-semialdehyde <=> (2S,4S)-4-Hydroxy-2,3,4,5-tetrahydrodipicolinate. L-Aspartate 4-semialdehyde + Pyruvate <=> (2S,4S)-4-Hydroxy-2,3,4,5-tetrahydrodipicolinate + H2O (R10147, EC 4.3.3.7). Catalysed by 4-hydroxy-tetrahydrodipicolinate synthase: dapA (PAF20_15570).
5-Hydroxyectoine <=> (2S,3S)-2-Acetamido-3-hydroxy-4-aminobutyrate. 5-Hydroxyectoine + H2O <=> (2S,3S)-2-Acetamido-3-hydroxy-4-aminobutyrate (R13638, EC 3.5.4.44). Catalysed by ectoine hydrolase: doeA.
(2S,3S)-2-Acetamido-3-hydroxy-4-aminobutyrate <=> 4-Amino-L-allothreonine. (2S,3S)-2-Acetamido-3-hydroxy-4-aminobutyrate + H2O <=> 4-Amino-L-allothreonine + Acetate (R13639, EC 3.5.1.125). Catalysed by N2-acetyl-L-2,4-diaminobutanoate deacetylase: doeB.
2-Oxohept-3-enedioate <=> 2,4-Dihydroxyhept-2-enedioate. 2-Oxohept-3-enedioate + H2O <=> 2,4-Dihydroxyhept-2-enedioate (R04132, EC 4.2.1.-). Catalysed by 2-oxo-hept-3-ene-1,7-dioate hydratase: hpaH (PAF20_10820), hpaH (PAF20_14410).
3-Hydroxypimeloyl-CoA <=> 3-Oxopimeloyl-CoA. 3-Hydroxypimeloyl-CoA + NAD+ <=> 3-Oxopimeloyl-CoA + NADH + H+ (R05305, EC 1.1.1.35). Catalysed by 3-hydroxyacyl-CoA dehydrogenase / enoyl-CoA hydratase / 3-hydroxybutyryl-CoA epimerase: PAF20_09575; 3-hydroxyacyl-CoA dehydrogenase: PAF20_10555, PAF20_13155, PAF20_14155.
3-Oxopimeloyl-CoA <=> Glutaryl-CoA. 3-Oxopimeloyl-CoA + CoA <=> Glutaryl-CoA + Acetyl-CoA (R05586, EC 2.3.1.16). Catalysed by acetyl-CoA acyltransferase: PAF20_13160.
Xanthine <=> Urate. Xanthine + NAD+ + H2O <=> Urate + NADH + H+ (R02103, EC 1.17.1.4). Catalysed by xanthine dehydrogenase small subunit: xdhA (PAF20_08475), xdhA (PAF20_14015); xanthine dehydrogenase large subunit: xdhB (PAF20_08470), xdhB (PAF20_14010).
5-Hydroxyisourate <=> 5-Hydroxy-2-oxo-4-ureido-2,5-dihydro-1H-imidazole-5-carboxylate. 5-Hydroxyisourate + H2O <=> 5-Hydroxy-2-oxo-4-ureido-2,5-dihydro-1H-imidazole-5-carboxylate (R06601, EC 3.5.2.17). Catalysed by 5-hydroxyisourate hydrolase: uraH (PAF20_13995).
(S)-Allantoin <=> Allantoate. (S)-Allantoin + H2O <=> Allantoate (R02425, EC 3.5.2.5). Catalysed by allantoinase: puuE (PAF20_13990).
Urea <=> HCO3- + Ammonia. Urea + 2 H2O <=> HCO3- + 2 Ammonia (R13420, EC 3.5.1.5). Catalysed by urease subunit alpha: ureC (PAF20_14060); urease subunit beta: PAF20_14065; urease subunit gamma: PAF20_14075.
Ammonia <=> L-Glutamine. ATP + L-Glutamate + Ammonia <=> ADP + Orthophosphate + L-Glutamine (R00253, EC 6.3.1.2). Catalysed by glutamine synthetase: PAF20_01095, PAF20_01130, glnA (PAF20_01400), PAF20_06395, PAF20_17305.
(S)-Ureidoglycine <=> (S)-Ureidoglycolate. (S)-Ureidoglycine + H2O <=> (S)-Ureidoglycolate + Ammonia (R05554, EC 3.5.3.26). Catalysed by (S)-ureidoglycine aminohydrolase: PAF20_14005.
3'-Phosphoadenylyl sulfate <=> Adenylyl sulfate. 3'-Phosphoadenylyl sulfate + H2O <=> Adenylyl sulfate + Orthophosphate (R00508, EC 3.1.3.7). Catalysed by 3'(2'), 5'-bisphosphate nucleotidase: cysQ (PAF20_16030).
O-Succinyl-L-homoserine + Hydrogen sulfide <=> L-Homocysteine + Succinate (R01288, EC 2.5.1.-). Catalysed by O-succinylhomoserine sulfhydrylase: metZ (PAF20_02100).
3-Oxoadipate <=> 3-Oxoadipyl-CoA. Succinyl-CoA + 3-Oxoadipate <=> Succinate + 3-Oxoadipyl-CoA (R02990, EC 2.8.3.6). Catalysed by 3-oxoadipate CoA-transferase, beta subunit: PAF20_10580.
Anthranilate <=> Anthraniloyl-CoA. ATP + Anthranilate + CoA <=> AMP + Diphosphate + Anthraniloyl-CoA (R00982, EC 6.2.1.32). Catalysed by 2-aminobenzoate-CoA ligase: PAF20_07260.
Thiosulfate <=> Sulfite. Thiosulfate + Cyanide ion <=> Sulfite + Thiocyanate (R01931, EC 2.8.1.1). Catalysed by thiosulfate/3-mercaptopyruvate sulfurtransferase: sseA (PAF20_08655).
D-Glucose 1-phosphate <=> UDP-glucose. UTP + D-Glucose 1-phosphate <=> Diphosphate + UDP-glucose (R00289, EC 2.7.7.9). Catalysed by UTP--glucose-1-phosphate uridylyltransferase: PAF20_16015.
UDP-glucose <=> UDP-glucuronate. UDP-glucose + H2O + 2 NAD+ <=> UDP-glucuronate + 2 NADH + 2 H+ (R00286, EC 1.1.1.22). Catalysed by UDPglucose 6-dehydrogenase: PAF20_15460.
O-Phospho-L-serine <=> L-Serine. O-Phospho-L-serine + H2O <=> L-Serine + Orthophosphate (R00582, EC 3.1.3.3). Catalysed by phosphoserine phosphatase: serB (PAF20_15335).
Ethanol <=> Acetaldehyde. Ethanol + NAD+ <=> Acetaldehyde + NADH + H+ (R00754, EC 1.1.1.1). Catalysed by S-(hydroxymethyl)glutathione dehydrogenase / alcohol dehydrogenase: PAF20_07565; alcohol dehydrogenase, propanol-preferring: adhP (PAF20_17445).
D-Fructose 1-phosphate <=> Glycerone phosphate. D-Fructose 1-phosphate <=> Glycerone phosphate + D-Glyceraldehyde (R02568, EC 4.1.2.13). Catalysed by fructose-bisphosphate aldolase, class I: PAF20_09705.
beta-D-Glucose <=> beta-D-Glucose 6-phosphate. ATP + beta-D-Glucose <=> ADP + beta-D-Glucose 6-phosphate (R01600, EC 2.7.1.2). Catalysed by glucokinase: PAF20_14730.
alpha-D-Glucose <=> alpha-D-Glucose 6-phosphate. ATP + alpha-D-Glucose <=> ADP + alpha-D-Glucose 6-phosphate (R01786, EC 2.7.1.2). Catalysed by glucokinase: PAF20_14730.
D-Glucose 1-phosphate <=> alpha-D-Glucose 6-phosphate (R00959, EC 5.4.2.2). Catalysed by phosphoglucomutase: PAF20_05335.
myo-Inositol <=> 2,4,6/3,5-Pentahydroxycyclohexanone. myo-Inositol + NAD+ <=> 2,4,6/3,5-Pentahydroxycyclohexanone + NADH + H+ (R01183, EC 1.1.1.18). Catalysed by myo-inositol 2-dehydrogenase / D-chiro-inositol 1-dehydrogenase: iolG (PAF20_14505), PAF20_14840.
2,4,6/3,5-Pentahydroxycyclohexanone <=> 3D-3,5/4-Trihydroxycyclohexane-1,2-dione. 2,4,6/3,5-Pentahydroxycyclohexanone <=> 3D-3,5/4-Trihydroxycyclohexane-1,2-dione + H2O (R02782, EC 4.2.1.44). Catalysed by inosose dehydratase: iolE (PAF20_14465).
2-Deoxy-5-keto-D-gluconic acid <=> 2-Deoxy-5-keto-D-gluconic acid 6-phosphate. 2-Deoxy-5-keto-D-gluconic acid + ATP <=> 2-Deoxy-5-keto-D-gluconic acid 6-phosphate + ADP (R05661, EC 2.7.1.92). Catalysed by 5-dehydro-2-deoxygluconokinase: iolC (PAF20_14475).
Pyridoxamine <=> Pyridoxal. Pyridoxamine + H2O + Oxygen <=> Pyridoxal + Ammonia + Hydrogen peroxide (R01710, EC 1.4.3.5). Catalysed by pyridoxamine 5'-phosphate oxidase: pdxH (PAF20_09360).
Pyridoxine <=> Pyridoxal. Pyridoxine + Oxygen <=> Pyridoxal + Hydrogen peroxide (R01711, EC 1.4.3.5). Catalysed by pyridoxamine 5'-phosphate oxidase: pdxH.
O-Phospho-L-homoserine <=> L-Threonine. O-Phospho-L-homoserine + H2O <=> L-Threonine + Orthophosphate (R01466, EC 4.2.3.1). Catalysed by threonine synthase: thrC (PAF20_01815).
L-Threonine <=> Glycine. L-Threonine <=> Glycine + Acetaldehyde (R00751, EC 4.1.2.48). Catalysed by threonine aldolase: PAF20_10155.
L-Homoserine <=> L-Aspartate 4-semialdehyde. L-Homoserine + NAD+ <=> L-Aspartate 4-semialdehyde + NADH + H+ (R01773, EC 1.1.1.3). Catalysed by homoserine dehydrogenase: PAF20_09510.
L-Homoserine <=> L-Aspartate 4-semialdehyde. L-Homoserine + NADP+ <=> L-Aspartate 4-semialdehyde + NADPH + H+ (R01775, EC 1.1.1.3). Catalysed by homoserine dehydrogenase: PAF20_09510.
L-Homoserine <=> O-Succinyl-L-homoserine. Succinyl-CoA + L-Homoserine <=> CoA + O-Succinyl-L-homoserine (R01777, EC 2.3.1.46). Catalysed by homoserine O-succinyltransferase/O-acetyltransferase: metA (PAF20_11705).
L-Rhamnose <=> L-Rhamnulose (R02437, EC 5.3.1.14). Catalysed by L-rhamnose isomerase / sugar isomerase: rhaI (PAF20_01300).
N-Succinyl-LL-2,6-diaminoheptanedioate <=> LL-2,6-Diaminoheptanedioate. N-Succinyl-LL-2,6-diaminoheptanedioate + H2O <=> Succinate + LL-2,6-Diaminoheptanedioate (R02734, EC 3.5.1.18). Catalysed by succinyl-diaminopimelate desuccinylase: dapE (PAF20_01015), PAF20_07685.
LL-2,6-Diaminoheptanedioate <=> meso-2,6-Diaminoheptanedioate (R02735, EC 5.1.1.7). Catalysed by diaminopimelate epimerase: dapF (PAF20_03960).
meso-2,6-Diaminoheptanedioate <=> L-Lysine. meso-2,6-Diaminoheptanedioate <=> L-Lysine + CO2 (R00451, EC 4.1.1.20). Catalysed by diaminopimelate decarboxylase: lysA (PAF20_00980).
2-Carboxy-2,5-dihydro-5-oxofuran-2-acetate <=> 3-Carboxy-cis,cis-muconate (R03307, EC 5.5.1.2). Catalysed by 3-carboxy-cis,cis-muconate cycloisomerase: PAF20_14180.
2-Carboxy-2,5-dihydro-5-oxofuran-2-acetate <=> 2-Oxo-2,3-dihydrofuran-5-acetate. 2-Carboxy-2,5-dihydro-5-oxofuran-2-acetate <=> 2-Oxo-2,3-dihydrofuran-5-acetate + CO2 (R03470, EC 4.1.1.44). Catalysed by 4-carboxymuconolactone decarboxylase: PAF20_01205, PAF20_01975, PAF20_06495, PAF20_10890, pcaC (PAF20_14200).
3-Hydroxy-3-(4-methylpent-3-en-1-yl)glutaryl-CoA <=> 7-Methyl-3-oxo-6-octenoyl-CoA. 3-Hydroxy-3-(4-methylpent-3-en-1-yl)glutaryl-CoA <=> 7-Methyl-3-oxo-6-octenoyl-CoA + Acetate (R08090, EC 4.1.3.4). Catalysed by hydroxymethylglutaryl-CoA lyase: PAF20_08080.
7-Methyl-3-oxo-6-octenoyl-CoA <=> 5-Methylhex-4-enoyl-CoA + Acetyl-CoA. 7-Methyl-3-oxo-6-octenoyl-CoA + CoA <=> 5-Methylhex-4-enoyl-CoA + Acetyl-CoA (R08091, EC 2.3.1.16). Catalysed by acetyl-CoA acyltransferase: PAF20_13160.
(2E)-5-Methylhexa-2,4-dienoyl-CoA <=> 3-Hydroxy-5-methylhex-4-enoyl-CoA. (2E)-5-Methylhexa-2,4-dienoyl-CoA + H2O <=> 3-Hydroxy-5-methylhex-4-enoyl-CoA (R08093, EC 4.2.1.17). Catalysed by 3-hydroxyacyl-CoA dehydrogenase / enoyl-CoA hydratase / 3-hydroxybutyryl-CoA epimerase: PAF20_09575.
3-Hydroxy-5-methylhex-4-enoyl-CoA <=> 5-Methyl-3-oxo-4-hexenoyl-CoA. 3-Hydroxy-5-methylhex-4-enoyl-CoA + NAD+ <=> 5-Methyl-3-oxo-4-hexenoyl-CoA + NADH + H+ (R08094, EC 1.1.1.35). Catalysed by 3-hydroxyacyl-CoA dehydrogenase / enoyl-CoA hydratase / 3-hydroxybutyryl-CoA epimerase: PAF20_09575.
5-Methyl-3-oxo-4-hexenoyl-CoA <=> 3-Methylcrotonyl-CoA. 5-Methyl-3-oxo-4-hexenoyl-CoA + CoA <=> 3-Methylcrotonyl-CoA + Acetyl-CoA (R08095, EC 2.3.1.16). Catalysed by acetyl-CoA acyltransferase: PAF20_13160.
O-Phospho-L-serine <=> 3-Phosphonooxypyruvate. O-Phospho-L-serine + 2-Oxoglutarate <=> 3-Phosphonooxypyruvate + L-Glutamate (R04173, EC 2.6.1.52). Catalysed by phosphoserine aminotransferase: PAF20_00720.
2,3,4,5-Tetrahydrodipicolinate <=> (2S,4S)-4-Hydroxy-2,3,4,5-tetrahydrodipicolinate. 2,3,4,5-Tetrahydrodipicolinate + NAD+ + H2O <=> (2S,4S)-4-Hydroxy-2,3,4,5-tetrahydrodipicolinate + NADH + H+ (R04198, EC 1.17.1.8). Catalysed by 4-hydroxy-tetrahydrodipicolinate reductase: dapB (PAF20_13815).
2,3,4,5-Tetrahydrodipicolinate <=> (2S,4S)-4-Hydroxy-2,3,4,5-tetrahydrodipicolinate. 2,3,4,5-Tetrahydrodipicolinate + NADP+ + H2O <=> (2S,4S)-4-Hydroxy-2,3,4,5-tetrahydrodipicolinate + NADPH + H+ (R04199, EC 1.17.1.8). Catalysed by 4-hydroxy-tetrahydrodipicolinate reductase: dapB.
2,3,4,5-Tetrahydrodipicolinate <=> N-Succinyl-2-L-amino-6-oxoheptanedioate. Succinyl-CoA + 2,3,4,5-Tetrahydrodipicolinate + H2O <=> CoA + N-Succinyl-2-L-amino-6-oxoheptanedioate (R04365, EC 2.3.1.117). Catalysed by 2,3,4,5-tetrahydropyridine-2,6-dicarboxylate N-succinyltransferase: dapD (PAF20_00385).
N-Succinyl-LL-2,6-diaminoheptanedioate <=> N-Succinyl-2-L-amino-6-oxoheptanedioate. N-Succinyl-LL-2,6-diaminoheptanedioate + 2-Oxoglutarate <=> N-Succinyl-2-L-amino-6-oxoheptanedioate + L-Glutamate (R04475, EC 2.6.1.17). Catalysed by acetylornithine/N-succinyldiaminopimelate aminotransferase: PAF20_16115.
Chloroacetaldehyde <=> Chloroacetic acid. Chloroacetaldehyde + NAD+ + H2O <=> Chloroacetic acid + NADH + H+ (R05286, EC 1.2.1.3). Catalysed by aldehyde dehydrogenase (NAD+): PAF20_00620, PAF20_06765, PAF20_14255.
trans-3-Chloro-2-propene-1-ol <=> trans-3-Chloroallyl aldehyde. trans-3-Chloro-2-propene-1-ol + NAD+ <=> trans-3-Chloroallyl aldehyde + NADH + H+ (R05233, EC 1.1.1.1). Catalysed by S-(hydroxymethyl)glutathione dehydrogenase / alcohol dehydrogenase: PAF20_07565; alcohol dehydrogenase, propanol-preferring: adhP.
trans-3-Chloroallyl aldehyde <=> trans-3-Chloroacrylic acid. trans-3-Chloroallyl aldehyde + H2O <=> trans-3-Chloroacrylic acid + 2 H+ (R05237, EC 1.2.1.3). Catalysed by aldehyde dehydrogenase (NAD+): PAF20_00620, PAF20_06765, PAF20_14255.
cis-3-Chloro-2-propene-1-ol <=> cis-3-Chloroallyl aldehyde. cis-3-Chloro-2-propene-1-ol + NAD+ <=> cis-3-Chloroallyl aldehyde + NADH + H+ (R05234, EC 1.1.1.1). Catalysed by S-(hydroxymethyl)glutathione dehydrogenase / alcohol dehydrogenase: PAF20_07565; alcohol dehydrogenase, propanol-preferring: adhP.
cis-3-Chloroallyl aldehyde <=> cis-3-Chloroacrylic acid. cis-3-Chloroallyl aldehyde + H2O <=> cis-3-Chloroacrylic acid + 2 H+ (R05238, EC 1.2.1.3). Catalysed by aldehyde dehydrogenase (NAD+): PAF20_00620, PAF20_06765, PAF20_14255.
Benzoylacetyl-CoA <=> Benzoyl-CoA. Benzoylacetyl-CoA + CoA <=> Benzoyl-CoA + Acetyl-CoA (R05506, EC 2.3.1.16). Catalysed by acetyl-CoA acyltransferase: PAF20_13160.
1-Hydroxymethylnaphthalene <=> 1-Naphthaldehyde. 1-Hydroxymethylnaphthalene + NAD+ <=> 1-Naphthaldehyde + NADH + H+ (R06917, EC 1.1.1.1). Catalysed by S-(hydroxymethyl)glutathione dehydrogenase / alcohol dehydrogenase: PAF20_07565; alcohol dehydrogenase, propanol-preferring: adhP.
(2-Naphthyl)methanol <=> 2-Naphthaldehyde. (2-Naphthyl)methanol + NAD+ <=> 2-Naphthaldehyde + NADH + H+ (R06927, EC 1.1.1.1). Catalysed by S-(hydroxymethyl)glutathione dehydrogenase / alcohol dehydrogenase: PAF20_07565; alcohol dehydrogenase, propanol-preferring: adhP.
L-Fuconate <=> 2-Dehydro-3-deoxy-L-fuconate. L-Fuconate <=> 2-Dehydro-3-deoxy-L-fuconate + H2O (R03688, EC 4.2.1.68). Catalysed by L-fuconate dehydratase: PAF20_14355.
2-Dehydro-3-deoxy-L-fuconate <=> 2,4-Diketo-3-deoxy-L-fuconate. 2-Dehydro-3-deoxy-L-fuconate + NAD+ <=> 2,4-Diketo-3-deoxy-L-fuconate + NADH + H+ (R10690, EC 1.1.1.434). Catalysed by 2-dehydro-3-deoxy-L-fuconate 4-dehydrogenase: PAF20_14345.
D-erythro-3-Hydroxyaspartate <=> Glyoxylate + Glycine. D-erythro-3-Hydroxyaspartate <=> Glycine + Glyoxylate (R09718, EC 4.1.3.41). Catalysed by 3-hydroxy-D-aspartate aldolase: PAF20_08445.
(R)-Lactate <=> Methylglyoxal. (R)-Lactate <=> Methylglyoxal + H2O (R09796, EC 4.2.1.130). Catalysed by D-lactate dehydratase / protein deglycase: hchA (PAF20_12130).
1D-chiro-Inositol <=> 1-Keto-D-chiro-inositol. 1D-chiro-Inositol + NAD+ <=> 1-Keto-D-chiro-inositol + NADH + H+ (R09951, EC 1.1.1.369). Catalysed by myo-inositol 2-dehydrogenase / D-chiro-inositol 1-dehydrogenase: iolG, PAF20_14840.
D-erythro-3-Hydroxyaspartate <=> Iminoaspartate. D-erythro-3-Hydroxyaspartate <=> Iminoaspartate + H2O (R13464, EC 4.2.1.184). Catalysed by (3S)-3-hydroxy-D-aspartate dehydratase: PAF20_08440.
3,24-Dioxocholest-4-en-26-oyl-CoA <=> 3-Oxochol-4-en-24-oyl-CoA. 3,24-Dioxocholest-4-en-26-oyl-CoA + CoA <=> 3-Oxochol-4-en-24-oyl-CoA + Propanoyl-CoA (R13467, EC 2.3.1.16). Catalysed by acetyl-CoA acyltransferase: PAF20_13160.
3,22-Dioxochol-4-en-24-oyl-CoA <=> 3-Oxopregnene-20-carboxyl-CoA. 3,22-Dioxochol-4-en-24-oyl-CoA + CoA <=> 3-Oxopregnene-20-carboxyl-CoA + Acetyl-CoA (R13471, EC 2.3.1.16). Catalysed by acetyl-CoA acyltransferase: PAF20_13160.
3-[(3aS,4S,5R,7aS)-5-Hydroxy-7a-methyl-1-oxooctahydro-1H-inden-4-yl]-3-oxopropanoyl-CoA <=> (3aS,4S,5R,7aS)-5-Hydroxy-7a-methyl-1-oxooctahydro-1H-indene-4-carboxyl-CoA + Acetyl-CoA. 3-[(3aS,4S,5R,7aS)-5-Hydroxy-7a-methyl-1-oxooctahydro-1H-inden-4-yl]-3-oxopropanoyl-CoA + CoA <=> (3aS,4S,5R,7aS)-5-Hydroxy-7a-methyl-1-oxooctahydro-1H-indene-4-carboxyl-CoA + Acetyl-CoA (R13479, EC 2.3.1.16). Catalysed by acetyl-CoA acyltransferase: PAF20_13160.
9-Carboxy-6-methyl-3,7-dioxononanoyl-CoA <=> 7-Carboxy-4-methyl-5-oxoheptanoyl-CoA. 9-Carboxy-6-methyl-3,7-dioxononanoyl-CoA + CoA <=> 7-Carboxy-4-methyl-5-oxoheptanoyl-CoA + Acetyl-CoA (R13483, EC 2.3.1.16). Catalysed by acetyl-CoA acyltransferase: PAF20_13160.

Other genes on the map:
PAF20_18510: CaiB/BaiF CoA-transferase family protein [K01796; EC 5.1.99.4]
kduI (PAF20_08395): 5-dehydro-4-deoxy-D-glucuronate isomerase [K01815; EC 5.3.1.17]
PAF20_08450: iminosuccinate reductase [K28178; EC 1.4.1.29]

Name of this pathway: Microbial metabolism in diverse environments - Paracoccus albus
KEGG pathway pals01120

Modules complete in this genome:
Ectoine biosynthesis, aspartate => ectoine (M00033)
Pentose phosphate pathway (Pentose phosphate cycle) (M00004)
Pentose phosphate pathway, oxidative phase, glucose-6P => ribulose-5P (M00006)
Pentose phosphate pathway, non-oxidative phase, fructose-6P => ribose-5P (M00007)
Entner-Doudoroff pathway, glucose-6P => glyceraldehyde-3P + pyruvate (M00008)
CAM (Crassulacean acid metabolism), light (M00169)
Ectoine degradation, ectoine => aspartate (M00919)
Methylcitrate cycle (M00982)
